Threonine and Lysine Metabolism in an organism or community that the file does not name
Subsystem of SRR9275250.asm1 (Gibbons-Lab/2021_microbiome_course_data), a genome-scale metabolic model of an organism or community that the file does not name. It holds 15 reactions and 19 genes.
The model file names no subsystems; reactions are grouped by the subsystem or pathway that their identifiers have in BiGG, VMH, KEGG or MetaCyc, so a group may be only a fragment of its pathway.

1. Aspartate kinase (ASPK), EC 2.7.2.4
   L-Aspartate + ATP <-> 4-Phospho-L-aspartate + ADP  (cytosol)
   Genes: k141_17_54 or k141_32_20

2. Aspartate-semialdehyde dehydrogenase (ASAD), EC 1.2.1.11
   L-Aspartate 4-semialdehyde + NADP+ + Phosphate <-> 4-Phospho-L-aspartate + H+ + NADPH  (cytosol)
   Genes: k141_17_57

3. Homoserine dehydrogenase (NADPH) (HSDy), EC 1.1.1.3
   L-Homoserine + NADP+ <-> L-Aspartate 4-semialdehyde + H+ + NADPH  (cytosol)
   Genes: k141_17_54 or k141_18_8

4. Dihydrodipicolinate synthase (DHDPS)
   L-Aspartate 4-semialdehyde + Pyruvate -> 2,3-Dihydrodipicolinate + 2 H2O + H+  (cytosol)
   Genes: k141_32_48

5. Dihydrodipicolinate reductase (NADPH) (DHDPRy), EC 1.3.1.26
   2,3-Dihydrodipicolinate + H+ + NADPH -> NADP+ + 2,3,4,5-Tetrahydrodipicolinate  (cytosol)
   Genes: k141_32_47

6. Tetrahydrodipicolinate succinylase (THDPS), EC 2.3.1.117
   H2O + Succinyl-CoA + 2,3,4,5-Tetrahydrodipicolinate -> CoA + N-Succinyl-2-L-amino-6-oxoheptanedioate  (cytosol)
   Genes: k141_32_105

7. Succinyldiaminopimelate transaminase (SDPTA), EC 2.6.1.17
   2-Oxoglutarate + N-Succinyl-LL-2,6-diaminoheptanedioate <-> L-Glutamate + N-Succinyl-2-L-amino-6-oxoheptanedioate  (cytosol)
   Genes: k141_18_59 or k141_28_216 or k141_28_329 or k141_8_64

8. Homoserine kinase (HSK), EC 2.7.1.39
   ATP + L-Homoserine -> ADP + H+ + O-Phospho-L-homoserine  (cytosol)
   Genes: k141_18_9

9. Threonine synthase (THRS), EC 4.2.3.1
   H2O + O-Phospho-L-homoserine -> Phosphate + L-Threonine  (cytosol)
   Genes: k141_3_71

10. Threonine aldolase (THRA), EC 4.1.2.48, 4.1.2.5
   L-Threonine -> Acetaldehyde + Glycine  (cytosol)
   Genes: k141_5_71

11. Phospho-L-threonine phosphatase (periplasmic) (PTHRpp), EC 3.1.3
   H2O + L-Threonine O-3-phosphate -> Phosphate + L-Threonine  (periplasm)
   Genes: k141_17_7

12. Succinyl-diaminopimelate desuccinylase (SDPDS), EC 3.5.1.18
   H2O + N-Succinyl-LL-2,6-diaminoheptanedioate -> LL-2,6-Diaminoheptanedioate + Succinate  (cytosol)
   Genes: k141_18_16

13. Diaminopimelate epimerase (DAPE), EC 5.1.1.7
   LL-2,6-Diaminoheptanedioate <-> Meso-2,6-Diaminoheptanedioate  (cytosol)
   Genes: k141_32_78

14. Diaminopimelate decarboxylase (DAPDC), EC 4.1.1.20
   Meso-2,6-Diaminoheptanedioate + H+ -> CO2 + L-Lysine  (cytosol)
   Genes: k141_18_5

15. Lysine decarboxylase (LYSDC), EC 4.1.1.18
   H+ + L-Lysine -> 1,5-Diaminopentane + CO2  (cytosol)
   Genes: k141_8_2